L-carnitine degradation II in an organism or community that the file does not name
Subsystem of Prokaryote_Universal (emmamglass/reconstructor), a genome-scale metabolic model of an organism or community that the file does not name. It holds 5 reactions.
The model file names no subsystems; reactions are grouped by the subsystem or pathway that their identifiers have in BiGG, VMH, KEGG or MetaCyc, so a group may be only a fragment of its pathway.

reaction | equation | compartment | EC | gene rule | PMID
Carnitine:NAD+ 3-oxidoreductase | NAD + Carnitine ⇌ NADH + H+ + 3-Dehydrocarnitine | cytosol | 1.1.1.108 | - | -
Carnitine:NAD+ 3-oxidoreductase | NAD + Carnitine ⇌ NADH + H+ + 3-Dehydrocarnitine | cytosol | 1.1.1.108 | - | -
RXN-5881 | H+ + 3-Dehydrocarnitine → CO2 + trimethylaminoacetone | cytosol | - | - | -
RXN-5882 | 3 H2O + trimethylaminoacetone → CO2 + 9 H+ + BET | cytosol | - | - | -
rxn45329_c | H2O + 2 NAD + O2 + trimethylaminoacetone → 2 NADH + CO2 + 3 H+ + BET | cytosol | - | - | -